Exchange and demand reactions in an organism or community that the file does not name
Subsystem of Ecoli_WT_BlockedRemoved (lasillje/MSC-Thermo), a genome-scale metabolic model of an organism or community that the file does not name. It holds 134 reactions.

Boundary reactions, extracellular space, both ways: (S)-Propane-1,2-diol; 1,5-Diaminopentane; Meso-2,6-Diaminoheptanedioate; 2-Dehydro-3-deoxy-D-gluconate; 3-hydroxycinnamic acid; 3-(3-hydroxy-phenyl)propionate; 4-Aminobutanoate; Acetate; Acetoacetate; Acetaldehyde; N-Acetyl-D-glucosamine; N-Acetyl-D-mannosamine; N-Acetylneuraminate; Adenine; Adenosine; 2-Oxoglutarate; ala-D; ala-L; Allantoin; AMP C10H12N5O7P; arab-L; arg-L; asn-L; asp-L; Butyrate (n-C4:0); Citrate; co2tot; Cytosine; Cyanate; cys-L; Cytidine; dad-2; Deoxycytidine; Deoxyguanosine; Dihydroxyacetone; Deoxyinosine; Dimethyl sulfide; Dimethyl sulfoxide; Deoxyuridine; Ethanol; Formate; D-Fructose; fuc-L; Fumarate; D-Glucose 6-phosphate; D-Galactose; galct-D; galctn-D; Galactitol; D-Galacturonate; D-Glucosamine; glc-D; D-Gluconate; D-Glucarate; D-Glucuronate; gln-L; glu-L; Glycine; D-Glyceraldehyde; Glycerol; Glycerol 3-phosphate; Glycolate C2H3O3; Guanosine; Guanine; H+; H2O; Hexadecanoate (n-C16:0); his-L; Hypoxanthine; idon-L; ile-L; Indole; Inosine; lac-D; lac-L; Lactose C12H22O11; leu-L; lys-L; mal-L; Maltose C12H22O11; Maltohexaose; Maltopentaose; Maltotriose C18H32O16; Maltotetraose; D-Mannose; D-Mannose 6-phosphate; Melibiose C12H22O11; met-L; D-Mannitol; Nicotinate; Nicotinamide adenine dinucleotide; Ammonia; NMN C11H14N2O8P; Nitrite; Nitrate; O2; Octadecanoate (n-C18:0); Ornithine; phe-L; Phosphate; (R)-Pantothenate; Phenylpropanoate; pro-L; Putrescine; Pyruvate; rib-D; L-Rhamnose; sbt-D; ser-D; ser-L; Sulfate; Spermidine; Succinate; Sucrose C12H22O11; tartr-L; thr-L; Thymidine C10H14N2O5; Trimethylamine; Trimethylamine N-oxide; Trehalose; trp-L; Tetradecanoate (n-C14:0); tyr-L; Uracil; Urea CH4N2O; Uridine; val-L; Xanthine; Xanthosine; xyl-D; Biomass: total.
Boundary reactions, extracellular space, leaves the system: 4-Hydroxybenzoate; 3-Carboxy-3-hydroxy-4-methylpentanoate; Orotate C5H3N2O4.